One subsystem of Porphyromonas_gingivalis_strain_A7436_SEED_model (emmamglass/reconstructor), a genome-scale metabolic model of Porphyromonas gingivalis: 3 reactions and 1 gene.
The model file names no subsystems; reactions are grouped by the subsystem or pathway that their identifiers have in BiGG, VMH, KEGG or MetaCyc, so a group may be only a fragment of its pathway.

reaction | equation | compartment | EC | gene rule | PMID
Palmitoyl-CoA:retinol O-acyltransferase | Palmitoyl-CoA + Retinol <=> CoA + Retinol palmitate | cytosol_0 | 2.3.1.76 | fig|837.83.peg.975 | -
Acyl-CoA:retinol O-acyltransferase | Retinol + Acyl-CoA <=> CoA + H+ + Retinyl ester | cytosol_0 | 2.3.1.76 | fig|837.83.peg.975 | -
Palmitoyl-CoA:retinol O-acyltransferase | Palmitoyl-CoA + 11-cis-Retinol <=> CoA + 11-cis-Retinyl palmitate | cytosol_0 | 2.3.1.76 | fig|837.83.peg.975 | -

Subsystem: Retinol metabolism